Folate biosynthesis in an organism or community that the file does not name
Subsystem of FNED7-bin-5 (celawson87/reverseEcology), a genome-scale metabolic model of an organism or community that the file does not name. It holds 11 reactions and 7 genes.
The model file names no subsystems; reactions are grouped by the subsystem or pathway that their identifiers have in BiGG, VMH, KEGG or MetaCyc, so a group may be only a fragment of its pathway.

1. 2 amino 4 hydroxy 6 D erythro 1 2 3 trihydroxypropyl 7 8 dihydropteridine glycolaldehyde lyase, EC 4.1.2.25
   Dihydroneopterin <-> Glycolaldehyde + 6-hydroxymethyl dihydropterin  (cytosol)
   Genes: FNED7-bin-5_CDS_2119

2. ATP 2 amino 4 hydroxy 6 hydroxymethyl 7 8 dihydropteridine 6 pyrophosphotransferase, EC 2.7.6.3
   ATP + 6-hydroxymethyl dihydropterin <-> AMP + H+ + 2-Amino-4-hydroxy-6-hydroxymethyl-7-8-dihydropteridinediphosphate  (cytosol)
   Genes: FNED7-bin-5_CDS_2120

3. 2 amino 4 hydroxy 6 hydroxymethyl 7 8 dihydropteridine diphosphate 4 aminobenzoate 2 amino 4 hydroxydihydropteridine 6 methenyltransferase, EC 2.5.1.15
   ABEE + 2-Amino-4-hydroxy-6-hydroxymethyl-7-8-dihydropteridinediphosphate -> PPi + H+ + Dihydropteroate  (cytosol)
   Genes: FNED7-bin-5_CDS_2118

4. 2 amino 4 hydroxy 6 hydroxymethyl 7 8 dihydropteridine 4 aminobenzoate 2 amino 4 hydroxydihydropteridine 6 methenyltransferase, EC 2.5.1.15
   ABEE + 6-hydroxymethyl dihydropterin <-> H2O + Dihydropteroate  (cytosol)
   Genes: FNED7-bin-5_CDS_2118

5. 7,8-dihydropteroate:L-glutamate ligase (ADP-forming), EC 6.3.2.12, 6.3.2.17
   ATP + L-Glutamate + Dihydropteroate -> ADP + Phosphate + H+ + Dihydrofolate  (cytosol)
   Genes: FNED7-bin-5_CDS_1758 and FNED7-bin-5_CDS_1758

6. chorismate:L-glutamine aminotransferase, EC 2.6.1.85
   L-Glutamine + Chorismate <-> L-Glutamate + ADC  (cytosol)
   Genes: (FNED7-bin-5_CDS_2281 or FNED7-bin-5_CDS_1995) or (FNED7-bin-5_CDS_1995 or FNED7-bin-5_CDS_2281)

7. Tetrahydrofolate:L-glutamate gamma-ligase (ADP-forming), EC 6.3.2.17
   ATP + L-Glutamate + Tetrahydrofolate -> ADP + Phosphate + H+ + THF-L-glutamate  (cytosol)
   Genes: FNED7-bin-5_CDS_1758 and FNED7-bin-5_CDS_1758

8. GTP 8 9 hydrolase, EC 3.5.4.16
   H2O + GTP -> Formamidopyrimidine nucleoside triphosphate  (cytosol)
   Genes: FNED7-bin-5_CDS_2117

9. formamidopyrimidine nucleoside triphosphate amidohydrolase, EC 3.5.4.16
   H2O + Formamidopyrimidine nucleoside triphosphate <-> Formate + H+ + 2,5-Diaminopyrimidine nucleoside triphosphate  (cytosol)
   Genes: FNED7-bin-5_CDS_2117

10. 2 5 Diaminopyrimidine nucleoside triphosphate mutase, EC 3.5.4.16
   2,5-Diaminopyrimidine nucleoside triphosphate <-> 2,5-Diamino-6-(5'-triphosphoryl-3',4'-trihydroxy-2'-oxopentyl)- amino-4-oxopyrimidine  (cytosol)
   Genes: FNED7-bin-5_CDS_2117

11. 2 Amino 4 hydroxy 6 erythro 1 2 3 trihydroxypropyl dihydropteridine triphosphate hydrolase, EC 3.5.4.16
   2,5-Diamino-6-(5'-triphosphoryl-3',4'-trihydroxy-2'-oxopentyl)- amino-4-oxopyrimidine -> H2O + 7,8-Dihydroneopterin 3'-triphosphate  (cytosol)
   Genes: FNED7-bin-5_CDS_2117

Genes: FNED7-bin-5_CDS_2118, FNED7-bin-5_CDS_2119, FNED7-bin-5_CDS_2117, FNED7-bin-5_CDS_2120, FNED7-bin-5_CDS_2281, FNED7-bin-5_CDS_1995, FNED7-bin-5_CDS_1758